Reactions with no subsystem in Haemophilus influenzae CGSHiCZ412602
Subsystem of 1295140.4 (emmamglass/PATHGENN), a genome-scale metabolic model of Haemophilus influenzae CGSHiCZ412602. It holds 77 reactions and 68 genes.
Identifiers like rli:RLO149_c011420 are KEGG genes, often of other species, which seem to stand in for this genome's matching genes.

- N-Acetylmuramoyl-Ala + H2O ⇌ N-Acetyl-D-muramoate + L-Alanine in the cytosol. N-Acetylmuramoyl-Ala amidohydrolase (EC 3.5.1.28), encoded by rli:RLO149_c011420 or roc:HF520_02550 or cth:Cthe_0605 or hia:H733_0670.
- 0.05 L-Histidine + 0.5 L-Alanine + 0.25 L-Arginine + 0.5 L-Asparagine + 0.5 L-Aspartate + 0.05 L-Cysteine + 0.25 L-Glutamine + 0.5 L-Glutamate + 0.5 Glycine + 0.5 L-Isoleucine + 0.5 L-Leucine + 0.5 L-Lysine + 0.25 L-Methionine + 0.5 L-Phenylalanine + 0.25 L-Proline + 0.5 L-Serine + 0.5 L-Threonine + 0.05 L-Tryptophan + 0.25 L-Tyrosine + 0.5 L-Valine + H2O + 20 ATP → Protein biosynthesis + 20 ADP + 20 Phosphate in the cytosol. Protein biosynthesis, no gene assigned.
- 0.4 Protein biosynthesis + 0.15 RNA transcription + 0.05 DNA replication + 0.05 Lipid + 0.2 Cofactor Pool + 20 H2O + 20 ATP → Biomass + 20 ADP + 20 Phosphate in the cytosol. Biomass Reaction, no gene assigned.
- H2S2O3 + O-Acetyl-L-serine + trdrd ⇌ Acetate + Sulfite + L-Cysteine + trdox + H+ in the cytosol. O3-Acetyl-L-serine acetate-lyase (adding hydrogen sulfide) (EC 2.5.1.47, 2.5.1.49), encoded by thap:FNC98_15825 or pfla:Pflav_073950 or hit:NTHI1269.
- Citrate ⇌ Acetate + Oxaloacetate in the cytosol. Citrate Oxaloacetate-Lyase (Forming Acetate From The Pro-S Carboxymethyl Group Of Citrate) (EC 4.1.3.6), encoded by hiq:CGSHiGG_02605 or hia:H733_0714 or hia:H733_0713.
- Citrate (pro-3S)-lyase (thiol form) + ATP + Acetate ⇌ Citrate (pro-3S)-lyase (acetyl form) + PPi + AMP + H+ in the cytosol. Acetate:citrate-(pro-3S)-lyase(thiol-form) ligase (AMP-forming) (EC 6.2.1.22), encoded by hia:H733_0711.
- 3 H2O + NADP + H2S ⇌ NADPH + 5 H+ + Sulfite in the cytosol. Hydrogen Sulfide Nadp Oxidoreductase, encoded by arx:ARZXY2_1496.
- L-Cysteine + O-Succinyl-L-homoserine → Cystathionine + Succinate + H+ in the cytosol. O-Succinylhomoserine (Thiol)-Lyase (EC 2.5.1.48), encoded by hia:H733_0649.
- 3 Fumarate + ProtoporphyrinogenIX ⇌ 3 Succinate + Protoporphyrin in the cytosol. protoporphyrinogen oxidase (anaerobic) (EC 1.3.3.4), no gene assigned.
- 3 O2 + 6 H+ + ProtoporphyrinogenIX ⇌ 6 H2O + Protoporphyrin in the cytosol. Protoporphyrinogen oxidase (EC 1.3.3.4), no gene assigned.
- 14 Farnesylfarnesylgeraniol + 37 1-4-Dihydroxy-2-naphthoate ⇌ 47 2dmmq7 + 27 CO2 + 14 PPi + 135 H+ in the cytosol. R05617_c, encoded by hia:H733_0391.
- Selenomethionine + H2O + ATP ⇌ Se-Adenosylselenomethionine + Phosphate + PPi + H+ in the cytosol. Atp:L-Selenomethione S-Adenosyltransferase (EC 2.5.1.6), encoded by hik:HifGL_001428.
- Base Q + tRNA guanine ⇌ tRNA queuine + Guanine in the cytosol. tRNA-guanine:queuine tRNA-ribosyltransferase (EC 2.4.2.29), encoded by hip:CGSHiEE_01855 or psf:PSE_3210.
- Vitamin K + NADH + H+ ⇌ Reduced Vitamin K + NAD in the cytosol. NADH:(quinone-acceptor) oxidoreductase (EC 1.6.5.2), encoded by esj:SJ05684_b55300 or asx:CDL62_16790 or hia:H733_1134 or nfl:COO91_09406.
- D-Glucuronyl-N-acetyl-1,3-beta-D-galactosaminylproteoglycan + UDP-N-acetyl-D-galactosamine ⇌ N-Acetyl-beta-D-galactosaminyl-1,4-beta-D-glucuronyl-N-acetyl-1,3- beta-D-galactosaminylproteoglycan + UDP in the cytosol. Udp-N-Acetyl-D-Galactosamine:D-Glucuronyl-N-Acetyl-1,3-Beta-D-Galactosaminylproteoglycan Beta-1,4-N-Acetylgalactosaminyltransferase (EC 2.4.1.175), encoded by fbl:Fbal_0446 or this:HZT40_01845.
- N-Acetyl-beta-D-galactosaminyl-(1->4)-beta-D- glucuronosylproteoglycan + UDPglucuronate ⇌ beta-D-Glucuronosyl-(1->3)-N-acetyl-beta-D-galactosaminyl-(1->4)- beta-D-glucuronosylproteoglycan + UDP in the cytosol. Alpha-D-Glucuronate:N-Acetyl-Beta-D-Galactosaminyl-(1->4)-Beta-D-Glucuronosyl-Proteoglycan 3-Beta-Glucuronosyltransferase (EC 2.4.1.226), encoded by fbl:Fbal_0446 or this:HZT40_01845.
- Adenylylselenate + ATP ⇌ 3'-Phosphoadenylylselenate + ADP + H+ in the cytosol. ATP:adenylylsulfate 3'-phosphotransferase (EC 2.7.1.25), encoded by ksc:CD178_02331 or aar:Acear_2132 or nio:NITINOP_1277 or rpe:RPE_1761.
- Cyanoglycoside + H2O ⇌ Cyanohydrin + D-Glucose in the cytosol. Cyanoglycoside glucohydrolase (EC 3.2.1.21), encoded by now:GBF35_11770 or noa:BKM31_32915.
- tRNA uridine + C15812 + ATP ⇌ tRNA containing s2U + C15811 + PPi + AMP in the cytosol. [enzyme]-S-sulfanylcysteine:tRNA-uridine sulfurtransferase(ATP-hydrolysing) (EC 2.8.1.4), encoded by hia:H733_0058 or rrd:RradSPS_1358 or fph:Fphi_1863.
- tRNA with a 3' cytidine + CTP ⇌ tRNA with a 3' CC + PPi + H+ in the cytosol. CTP:tRNA cytidylyltransferase (EC 2.7.7.72), encoded by bbat:Bdt_1797 or hia:H733_1194.
- tRNA with a 3' CC + ATP ⇌ tRNA with a 3' CCA end + PPi + H+ in the cytosol. ATP:tRNA adenylyltransferase (EC 2.7.7.72), encoded by bbat:Bdt_1797 or hia:H733_1194.
- tRNA containing cnm5s2U + H2O + O2 ⇌ tRNA containing 5-aminomethyl-2-thiouridine + H2O2 + Glyoxalate in the cytosol. tRNA containing 5-carboxymethylaminomethyl-2-thiouridine:oxygenoxidoreductase (EC 1.5.3.-), encoded by hia:H733_1126.
- tRNA containing 5-aminomethyl-2-thiouridine + S-Adenosyl-L-methionine ⇌ tRNA containing 5-methylaminomethyl-2-thiouridylate + S-Adenosyl-homocysteine + H+ in the cytosol. S-adenosyl-L-methionine:tRNA 5-methylaminomethyl-2-thiouridinemethyltransferase (EC 2.1.1.61), encoded by hia:H733_1126.
- 2 GTP ⇌ cdiGMP + 2 PPi + 2 H+ in the cytosol. Pled (EC 2.7.7.65), encoded by mls:MSLAZ_1145 or ank:AnaeK_3557 or mbu:Mbur_2108 or swo:Swol_0600.
- ATP + N-Acetyl-beta-D-glucosamine ⇌ 2-acetamido-2-deoxy-1-O-phosphonato-alpha-D-glucopyranose + ADP + H+ in the cytosol. ATP:N-acetyl-D-glucosamine 1-phosphotransferase (EC 2.7.1.162), encoded by bmel:DK63_1465 or mbas:ALGA_0544.
- H2O + Adenosine 3-5-bisphosphate → Phosphate + AMP in the cytosol. 3'(2'),5'-BISPHOSPHATE-NUCLEOTIDASE-RXN (EC 3.1.3.7), encoded by dal:Dalk_2742 or hia:H733_0443 or hia:H733_1054.
- Pyruvate + 2-Hydroxyethyl-ThPP ⇌ TPP + (2S)-2-hydroxy-2-methyl-3-oxobutanoate in the cytosol. (S)-2-Acetolactate pyruvate-lyase (carboxylating) (EC 2.2.1.6), encoded by hit:NTHI0894 or hik:HifGL_001254 or hia:H733_1173.
- 2-Oxobutyrate + 2-Hydroxyethyl-ThPP ⇌ TPP + 2-Aceto-2-hydroxybutanoate in the cytosol. (S)-2-Aceto-2-hydroxybutanoate pyruvate-lyase (carboxylating) (EC 2.2.1.6), encoded by hit:NTHI0894 or hik:HifGL_001254 or hia:H733_1173.
- Pyruvate + 2-Hydroxyethyl-ThPP ⇌ TPP + ALCTT in the cytosol. 2-Acetolactate pyruvate-lyase (carboxylating) (EC 2.2.1.6), encoded by hit:NTHI0894 or hik:HifGL_001254 or hia:H733_1173.
- dTDPglucose ⇌ dTDP-galactose in the cytosol. dTDPglucose 4-epimerase (EC 5.1.3.2), encoded by chy:CHY_0545 or hie:R2846_0226.
- NADP + 6-O-phosphonato-alpha-D-glucopyranose ⇌ NADPH + H+ + 6-phospho-D-glucono-1-5-lactone in the cytosol. Glucose 6-Phosphate Dehydrogenase (G6P-A) (EC 1.1.1.49), encoded by hia:H733_0442.
- (2Z,6Z,10Z,14Z,18Z,22Z,26Z,30Z,34E,38E)-3,7,11,15,19,23,27,31,35,39,43-undecamethyltetratetraconta-2,6,10,14,18,22,26,30,34,38,42-undecaen-1-yl phosphate + UDP-glucose ⇌ alpha-D-Glucopyranosyl-diphospho-ditrans,octacis-undecaprenol + UMP in the cytosol. UDP-glucose:ditrans,octacis-undecaprenyl-phosphate glucose phosphotransferase (EC 2.7.8.31), encoded by bxy:BXY_01710.
- NADH + H+ + Oxidized glutathione ⇌ NAD + 2 GSH in the cytosol. glutathione-disulfide reductase (EC 1.8.1.7), encoded by hia:H733_0047.
- Dihydrolipoamide + NAD ⇌ NADH + H+ + Lipoamide in the cytosol. Dihydrolipoamide Dehydrogenase (EC 1.8.1.4), encoded by spho:C3E99_02635 or hif:HIBPF_06070.
- Lipoamide + Pyruvate + H+ → S-Acetyldihydrolipoamide + CO2 in the cytosol. PYRUVATEDECARB-RXN (EC 1.2.4.1), encoded by hia:H733_0852.
- H+ + 3-Methyl-2-oxobutanoate + Lipoamide → S-(2-Methylpropionyl)-dihydrolipoamide + CO2 in the cytosol. 3-Methyl-2-Oxobutanoate:Lipoamide Oxidoreductase(Decarboxylating And Acceptor-2-Methylpropanoylating) (EC 1.2.4.4), encoded by phm:PSMK_10410.
- 2-Oxo-3-methylvalerate + H+ + Lipoamide ⇌ S-(2-Methylbutanoyl)-dihydrolipoamide + CO2 in the cytosol. 2-oxoisovalerate dehydrogenase, putative / 3-methyl-2-oxobutanoate dehydrogenase, putative / branched-chain alpha-keto acid dehydrogenase E1 alpha subunit, putative (EC 1.2.4.4), encoded by phm:PSMK_10410.
- Acyl-[acyl-carrier protein] + NADP ⇌ trans-2,3-Dehydroacyl-[acyl-carrier protein] + NADPH + H+ in the cytosol. 1.3.1.10-RXN (EC 1.3.1.104, 1.3.1.39), encoded by hia:H733_0751.
- 2 S + S-Adenosyl-L-methionine + Protein N6-(octanoyl)lysine ⇌ 5'-Deoxyadenosine + Protein N6-(lipoyl)lysine + L-Methionine + H+ in the cytosol. Protein N6 Octanoyl Lysine Sulfur Sulfurtransferase, encoded by hit:NTHI0033.
- NAD + 4-(Phosphonooxy)-threonine → NADH + CO2 + 3-Amino-2-oxopropyl phosphate in the cytosol. 4-(phosphonooxy)threonine:NAD oxidoreductase (EC 1.1.1.262), encoded by rhj:HZY79_12550.
- H2O2 + Methanol → Formaldehyde + 2 H2O in the cytosol. Methanol Hydrogen Peroxide Oxidoreductase (EC 1.11.1.21, 1.11.1.6, 1.11.1.7), encoded by hia:H733_1508.
- Purine + Ribose 1-phosphate → Nebularine + Phosphate in the cytosol. Purine-Nucleoside:Phosphate Ribosyltransferase (EC 2.4.2.1), encoded by hia:H733_0400.
- Glycogenin + UDP-glucose ⇌ alpha-D-Glucosylglycogenin + UDP in the cytosol. UDP-alpha-D-glucose:glycogenin alpha-D-glucosyltransferase (EC 2.4.1.186), encoded by lxl:KDY119_03249.
- Monocarboxylic acid amide + H2O ⇌ NH3 + Carboxylic acid in the cytosol. Monocarboxylic acid amide amidohydrolase (EC 3.5.1.4), encoded by lagg:B0E33_10030.
- 3 H2O + 3 NADPH + Selenide ⇌ 3 NADP + 10 H+ + Selenite in the cytosol. Hydrogen selenide:NADP+ oxidoreductase (EC 1.8.1.2), no gene assigned.
- CDP-1,2-ditetradecanoylglycerol + H2O ⇌ 1,2-ditetradecanoyl-sn-glycerol 3-phosphate + CMP + H+ in the cytosol. CDP-Diacylglycerol pyrophostatase (n-C14:0) (EC 3.6.1.26), no gene assigned.
- 1-tetradecanoyl-sn-glycerol 3-phosphate + H+ + Myristoyl-ACP ⇌ 1,2-ditetradecanoyl-sn-glycerol 3-phosphate + ACP in the cytosol. 1-tetradecanoyl-sn-glycerol 3-phosphate O-acyltransferase (n-C14:0) (EC 2.3.1.51), no gene assigned.
- Glycerol-3-phosphate + Myristoyl-ACP ⇌ ACP + 1-tetradecanoyl-sn-glycerol 3-phosphate in the cytosol. glycerol-3-phosphate acyltransferase (C14:0) (EC 2.3.1.15), no gene assigned.
- ATP + 1,2-Diacyl-sn-glycerol ditetradecanoyl ⇌ ADP + 1,2-ditetradecanoyl-sn-glycerol 3-phosphate in the cytosol. diacylglycerol kinase (n-C14:0) (EC 2.7.1.107), no gene assigned.
- CDP-1,2-dihexadecanoylglycerol + H2O ⇌ CMP + H+ + 1,2-dihexadecanoyl-sn-glycerol 3-phosphate in the cytosol. CDP-Diacylglycerol pyrophostatase (n-C16:0) (EC 3.6.1.26), no gene assigned.
- 1,2-dihexadecanoyl-sn-glycerol 3-phosphate + H2O ⇌ 2-hexadecanoyl-sn-glycerol 3-phosphate + H+ + Palmitate in the cytosol. Phospholipase A1 (phosphatidate, n-C16:0) (periplasm) (EC 3.1.1.32), no gene assigned.
- H2O + 2-hexadecanoyl-sn-glycerol 3-phosphate ⇌ 2 H+ + Glycerol-3-phosphate + Palmitate in the cytosol. Lysophospholipase L2 (2-acylglycerophosphotidate, n-C16:0) (EC 3.1.1.5), no gene assigned.
- 1-octadecanoyl-sn-glycerol 3-phosphate + H2O ⇌ H+ + Glycerol-3-phosphate + ocdca in the cytosol. Lysophospholipase L1 (2-acylglycerophosphotidate, n-C18:0) (periplasm) (EC 3.1.1.5), no gene assigned.
- Glycerol-3-phosphate + CDP-1,2-ditetradecanoylglycerol ⇌ Phosphatidylglycerophosphate ditetradecanoyl + CMP in the cytosol. Phosphatidylglycerol synthase (n-C14:0) (EC 2.7.8.5), no gene assigned.
- 0.005 Diglucosyl-1,2 dipalmitoylglycerol + 0.005 Monoglucosyl-1,2 dipalmitoylglycerol + 0.005 Phosphatidylglycerophosphate ditetradecanoyl + 0.005 Phosphatidylglycerophosphate dihexadecanoyl + 0.005 Phosphatidylglycerol dioctadecanoyl + 0.005 Diglucosyl-1,2 dimyristoylglycerol + 0.005 Monoglucosyl-1,2 dimyristoylglycerol → Lipid in the cytosol. Lipid composition, no gene assigned.
- CDP-1,2-dihexadecanoylglycerol + Glycerol-3-phosphate ⇌ Phosphatidylglycerophosphate dihexadecanoyl + CMP in the cytosol. Phosphatidylglycerol synthase (n-C16:0) (EC 2.7.8.5), no gene assigned.
- 1,2-dioctadecanoyl-sn-glycerol 3-phosphate + H2O ⇌ 2 H+ + ocdca + 1-octadecanoyl-sn-glycerol 3-phosphate in the cytosol. Phospholipase A2 (phosphatidate, n-C18:0) (periplasm) (EC 3.1.1.4), no gene assigned.
- 1,2-Diacyl-sn-glycerol dihexadecanoyl + ATP ⇌ ADP + 1,2-dihexadecanoyl-sn-glycerol 3-phosphate in the cytosol. diacylglycerol kinase (n-C16:0) (EC 2.7.1.107), no gene assigned.
- 1,2-Diacyl-sn-glycerol ditetradecanoyl + UDP-glucose ⇌ Monoglucosyl-1,2 dimyristoylglycerol + UDP in the cytosol. myristoyl-UDP-glucosyltransferase (monoglucosyl), no gene assigned.
- UDP-glucose + Monoglucosyl-1,2 dimyristoylglycerol ⇌ Diglucosyl-1,2 dimyristoylglycerol + UDP in the cytosol. myristoyl-UDP-glucosyltransferase (diglucosyl), no gene assigned.
- dATP + 0.5 dCTP + TTP + 0.5 dGTP + 4 ATP + H2O → DNA replication + 4 ADP + 4 Phosphate + PPi in the cytosol. DNA replication, no gene assigned.
- 0.005 Na+ + 0.005 Ca2+ + 0.005 K+ + 0.005 BIOT + 0.005 PAN + 0.005 Pyridoxol + 0.005 Folate + 0.005 Nicotinamide + 0.005 ABEE + 0.005 Riboflavin + 0.005 Thiamin + 0.005 Co2+ + 0.005 Mn2+ + 0.005 Mg + 0.005 Fe2+ + 0.005 Cl- + 0.005 Acetyl-CoA + 0.0005 CoA + 0.0005 FAD + 0.005 NAD + 0.005 NADH + 0.005 NADP + 0.005 NADPH + 0.005 ATP + 0.005 ADP + 0.5 Phosphate + 0.005 PPi + 0.005 GTP + 0.005 GDP → Cofactor Pool in the cytosol. Cofactor Pool, no gene assigned.
- 7 NADH + PPi + AMP + 8 Acetyl-CoA + 8 H+ + 7 FADH2 → 7 H2O + ATP + 7 NAD + 8 CoA + 7 FAD + Palmitate in the cytosol. Fatty acid oxidation (n-C16:0), no gene assigned.
- H2O [extracellular] + ATP [cytosol] + 2 K+ [extracellular] + 3 Na+ [extracellular] ⇌ ADP [cytosol] + Phosphate [cytosol] + H+ [cytosol] + 2 K+ [cytosol] + 3 Na+ [cytosol]. Sodium Pump (EC 3.6.3.9, 7.2.2.l), no gene assigned.
- 0.5 CTP + 0.5 UTP + 2 ATP + 0.5 GTP + H2O → RNA transcription + 2 ADP + 2 Phosphate + PPi in the cytosol. RNA transcription, no gene assigned.
- UDP-glucose + 1,2-Diacyl-sn-glycerol dihexadecanoyl ⇌ UDP + Monoglucosyl-1,2 dipalmitoylglycerol in the cytosol. palmitoyl-UDP-glucosyltransferase (monoglucosyl), no gene assigned.
- UDP-glucose + Monoglucosyl-1,2 dipalmitoylglycerol ⇌ UDP + Diglucosyl-1,2 dipalmitoylglycerol in the cytosol. palmitoyl-UDP-glucosyltransferase (diglucosyl), no gene assigned.
- 3 Reduced-flavodoxins + 4 O2 + 2 L-Arginine + 4 H+ ⇌ 2 NO + 3 Oxidized-flavodoxins + 4 H2O + 2 Citrulline in the cytosol. rxn40643_c (EC 1.14.14.47), no gene assigned.
- N2 + 40 H2O + 40 ATP + 12 Reduced-ferredoxins ⇌ 40 ADP + 40 Phosphate + 2 NH3 + 26 H+ + 3 H2 + 12 Oxidized-ferredoxins in the cytosol. rxn41598_c (EC 1.18.6.2), no gene assigned.
- Carboxybiotin-carboxyl-carrier protein + Acetyl-CoA ⇌ Malonyl-CoA + Holo-[carboxylase] in the cytosol. Acetyl-Coa Carboxylase (Biotin-Dependent) (EC 6.4.1.2), encoded by hiz:R2866_0167 or hia:H733_0876.
- 16 NADPH + Acetyl-CoA + 23 H+ + 8 Malonyl-CoA → ocdca + 7 H2O + 16 NADP + 9 CoA + 8 CO2 in the cytosol. B-Ketoacyl Synthetase (Octadecanoate), no gene assigned.
- ATP + H2CO3 + Holo-[carboxylase] ⇌ ADP + Phosphate + H+ + Carboxybiotin-carboxyl-carrier protein in the cytosol. biotin carboxylase (EC 6.3.4.14), encoded by hia:H733_1466.
- H2O + Nitrite + 2 Cytochrome c3+ ⇌ Nitrate + 3 H+ + 2 Cytochrome c2+ in the cytosol. Nitrite:(acceptor) oxidoreductase (EC 1.7.99.4), encoded by hia:H733_0239.
- O2 + 4 H+ + 4 Cytochrome c2+ ⇌ 2 H2O + 4 Cytochrome c3+ in the cytosol. Cytochrome C Oxidase (EC 1.7.2.1, 1.9.3.1), encoded by hhy:Halhy_4875.
- 3 O2 + 12 H+ + 4 Cytochrome c2+ ⇌ 6 H2O + 4 Cytochrome c3+ in the cytosol. Ferrocytochrome C Oxygen Oxidoreductase, no gene assigned.
- 2 Phosphatidylglycerol dioctadecanoyl ⇌ cardiolipin tetraoctadecanoyl + Glycerol in the cytosol. cardiolipin synthase (periplasmic, n-C18:0), no gene assigned.
- cardiolipin tetraoctadecanoyl + H2O ⇌ 1,2-dioctadecanoyl-sn-glycerol 3-phosphate + Phosphatidylglycerol dioctadecanoyl in the cytosol. cardiolipin hydrolase (periplasm, n-C18:0), no gene assigned.

Genes: rli:RLO149_c011420, roc:HF520_02550, cth:Cthe_0605, hia:H733_0670, thap:FNC98_15825, pfla:Pflav_073950, hit:NTHI1269, hia:H733_0391, hik:HifGL_001428, hiz:R2866_0167, hia:H733_0876, hip:CGSHiEE_01855, psf:PSE_3210, esj:SJ05684_b55300, asx:CDL62_16790, hia:H733_1134, nfl:COO91_09406, fbl:Fbal_0446, this:HZT40_01845, hia:H733_1466, ksc:CD178_02331, aar:Acear_2132, nio:NITINOP_1277, rpe:RPE_1761, now:GBF35_11770, noa:BKM31_32915, hia:H733_0058, rrd:RradSPS_1358, fph:Fphi_1863, bbat:Bdt_1797, hia:H733_1194, arx:ARZXY2_1496, hia:H733_1126, hia:H733_0852, mls:MSLAZ_1145, ank:AnaeK_3557, mbu:Mbur_2108, swo:Swol_0600, bmel:DK63_1465, mbas:ALGA_0544, dal:Dalk_2742, hia:H733_0443, hia:H733_1054, hit:NTHI0894, hik:HifGL_001254, hia:H733_1173, hiq:CGSHiGG_02605, hia:H733_0714, hia:H733_0713, hia:H733_0711, chy:CHY_0545, hie:R2846_0226, hia:H733_0649, hia:H733_0442, bxy:BXY_01710, hia:H733_0047, spho:C3E99_02635, hif:HIBPF_06070, hia:H733_0751, hia:H733_0239, hit:NTHI0033, rhj:HZY79_12550, phm:PSMK_10410, hhy:Halhy_4875, hia:H733_1508, hia:H733_0400, lxl:KDY119_03249, lagg:B0E33_10030